# Metabolic pathways - Pandoraea commovens (part 3 of 8)
KEGG pathway pcom01100
Organism: Pandoraea commovens (Prokaryotes > Bacteria > Betaproteobacteria > Pandoraea)
Projected from a reference pathway through KEGG orthologs, so not all of it need apply to this organism.

Tyrosine degradation, tyrosine => homogentisate (module M00044, complete in this genome):
Step 4: 4-Maleylacetoacetate <=> 4-Fumarylacetoacetate (R03181, EC 5.2.1.2). Catalysed by maleylacetoacetate isomerase: maiA (NTU39_03155), maiA (NTU39_03790).
Step 5: 4-Fumarylacetoacetate <=> Acetoacetate + Fumarate. Acetoacetate + Fumarate <=> 4-Fumarylacetoacetate + H2O (R01364, EC 3.7.1.2). Catalysed by fumarylacetoacetase: fahA (NTU39_15135); fumarylacetoacetate (FAA) hydrolase: NTU39_02590.

Pantothenate biosynthesis, valine/L-aspartate => pantothenate (module M00119, complete in this genome):
Step 1: L-Valine <=> 3-Methyl-2-oxobutanoic acid. Reaction R01214 (NTU39_03700), as in step 5 of module M00019.
Step 2: 3-Methyl-2-oxobutanoic acid <=> 2-Dehydropantoate. 5,10-Methylenetetrahydrofolate + 3-Methyl-2-oxobutanoic acid + H2O <=> Tetrahydrofolate + 2-Dehydropantoate (R01226, EC 2.1.2.11). Catalysed by 3-methyl-2-oxobutanoate hydroxymethyltransferase: panB (NTU39_21410).
Step 3: 2-Dehydropantoate <=> (R)-Pantoate. (R)-Pantoate + NADP+ <=> 2-Dehydropantoate + NADPH + H+ (R02472, EC 1.1.1.169). Catalysed by 2-dehydropantoate 2-reductase: NTU39_08855, NTU39_25210.
Step 4: New starting compound: L-Aspartate <=> beta-Alanine. L-Aspartate <=> beta-Alanine + CO2 (R00489, EC 4.1.1.11). Catalysed by aspartate 1-decarboxylase: NTU39_07425.
Step 5: (R)-Pantoate + beta-Alanine <=> Pantothenate. ATP + (R)-Pantoate + beta-Alanine <=> AMP + Diphosphate + Pantothenate (R02473, EC 6.3.2.1). Catalysed by pantoate--beta-alanine ligase: panC (NTU39_07430).

Coenzyme A biosynthesis, pantothenate => CoA (module M00120, complete in this genome):
Step 1: Pantothenate <=> D-4'-Phosphopantothenate. ATP + Pantothenate <=> ADP + D-4'-Phosphopantothenate (R03018, EC 2.7.1.33). Catalysed by type III pantothenate kinase: NTU39_02655.
Step 2: D-4'-Phosphopantothenate <=> (R)-4'-Phosphopantothenoyl-L-cysteine. CTP + D-4'-Phosphopantothenate + L-Cysteine <=> CMP + Diphosphate + (R)-4'-Phosphopantothenoyl-L-cysteine (R04231, EC 6.3.2.5). Catalysed by phosphopantothenoylcysteine decarboxylase / phosphopantothenate---cysteine ligase: coaBC (NTU39_21050).
Step 3: (R)-4'-Phosphopantothenoyl-L-cysteine <=> Pantetheine 4'-phosphate. (R)-4'-Phosphopantothenoyl-L-cysteine <=> Pantetheine 4'-phosphate + CO2 (R03269, EC 4.1.1.36). Catalysed by phosphopantothenoylcysteine decarboxylase / phosphopantothenate---cysteine ligase: coaBC.
Step 4: Pantetheine 4'-phosphate <=> Dephospho-CoA. ATP + Pantetheine 4'-phosphate <=> Diphosphate + Dephospho-CoA (R03035, EC 2.7.7.3). Catalysed by pantetheine-phosphate adenylyltransferase: coaD (NTU39_03200).
Step 5: Dephospho-CoA <=> CoA. ATP + Dephospho-CoA <=> ADP + CoA (R00130, EC 2.7.1.24). Catalysed by dephospho-CoA kinase: coaE (NTU39_23845).

Biotin biosynthesis, pimeloyl-ACP/CoA => biotin (module M00123, complete in this genome):
Step 1: Pimeloyl-[acyl-carrier protein] <=> 8-Amino-7-oxononanoate. Pimeloyl-[acyl-carrier protein] + L-Alanine <=> 8-Amino-7-oxononanoate + Acyl-carrier protein + CO2 (R10124, EC 2.3.1.47). Catalysed by 8-amino-7-oxononanoate synthase: bioF (NTU39_02440).
Step 2: New starting compound: Pimeloyl-CoA <=> 8-Amino-7-oxononanoate. Pimeloyl-CoA + L-Alanine <=> 8-Amino-7-oxononanoate + CoA + CO2 (R03210, EC 2.3.1.47). Catalysed by 8-amino-7-oxononanoate synthase: bioF.
Step 3: 8-Amino-7-oxononanoate <=> 7,8-Diaminononanoate. S-Adenosyl-L-methionine + 8-Amino-7-oxononanoate <=> S-Adenosyl-4-methylthio-2-oxobutanoate + 7,8-Diaminononanoate (R03231, EC 2.6.1.62). Catalysed by adenosylmethionine---8-amino-7-oxononanoate aminotransferase: bioA (NTU39_02445).
Step 4: 7,8-Diaminononanoate <=> Dethiobiotin. ATP + 7,8-Diaminononanoate + CO2 <=> ADP + Orthophosphate + Dethiobiotin (R03182, EC 6.3.3.3). Catalysed by dethiobiotin synthetase: bioD (NTU39_02435).
Step 5: Dethiobiotin <=> Biotin. Dethiobiotin + Sulfur donor + 2 S-Adenosyl-L-methionine + 2 e- + 2 H+ <=> Biotin + 2 L-Methionine + 2 5'-Deoxyadenosine (R01078, EC 2.8.1.6). Catalysed by biotin synthase: bioB (NTU39_02430).

Arginine succinyltransferase pathway, arginine => glutamate (module M00879, complete in this genome):
Step 1: L-Arginine <=> N2-Succinyl-L-arginine. Succinyl-CoA + L-Arginine <=> CoA + N2-Succinyl-L-arginine (R00832, EC 2.3.1.109). Catalysed by arginine N-succinyltransferase: astA (NTU39_15215).
Step 2: N2-Succinyl-L-arginine <=> N2-Succinyl-L-ornithine. N2-Succinyl-L-arginine + 2 H2O <=> N2-Succinyl-L-ornithine + CO2 + 2 Ammonia (R04189, EC 3.5.3.23). Catalysed by succinylarginine dihydrolase: astB (NTU39_15105).
Step 3: N2-Succinyl-L-ornithine <=> N-Succinyl-L-glutamate 5-semialdehyde. N2-Succinyl-L-ornithine + 2-Oxoglutarate <=> N-Succinyl-L-glutamate 5-semialdehyde + L-Glutamate (R04217, EC 2.6.1.81). Catalysed by succinylornithine aminotransferase: NTU39_15220.
Step 4: N-Succinyl-L-glutamate 5-semialdehyde <=> N-Succinyl-L-glutamate. N-Succinyl-L-glutamate 5-semialdehyde + NAD+ + H2O <=> N-Succinyl-L-glutamate + NADH + H+ (R05049, EC 1.2.1.71). Catalysed by succinylglutamic semialdehyde dehydrogenase: astD (NTU39_15110).
Step 5: N-Succinyl-L-glutamate <=> L-Glutamate. N-Succinyl-L-glutamate + H2O <=> L-Glutamate + Succinate (R00411, EC 3.5.1.96). Catalysed by succinylglutamate desuccinylase: astE (NTU39_15115).

Molybdenum cofactor biosynthesis, GTP => molybdenum cofactor (module M00880, complete in this genome):
Step 1: GTP <=> (8S)-3',8-Cyclo-7,8-dihydroguanosine 5'-triphosphate. GTP + S-Adenosyl-L-methionine + Reduced acceptor <=> (8S)-3',8-Cyclo-7,8-dihydroguanosine 5'-triphosphate + 5'-Deoxyadenosine + L-Methionine + Acceptor (R09394, EC 4.1.99.22). Catalysed by GTP 3',8-cyclase: moaA (NTU39_08200), moaA (NTU39_22400).
Step 2: (8S)-3',8-Cyclo-7,8-dihydroguanosine 5'-triphosphate <=> Precursor Z. (8S)-3',8-Cyclo-7,8-dihydroguanosine 5'-triphosphate + H2O <=> Precursor Z + Diphosphate (R11372, EC 4.6.1.17). Catalysed by cyclic pyranopterin monophosphate synthase: moaC (NTU39_19855).
Step 3: Precursor Z <=> Molybdopterin. Precursor Z + 2 Thiocarboxy-[sulfur-carrier protein] <=> Molybdopterin + 2 Sulfur-carrier protein (R09395, EC 2.8.1.12). Catalysed by molybdopterin synthase catalytic subunit: NTU39_08205, moaE (NTU39_11920).
Step 4: Molybdopterin <=> Adenylated molybdopterin. ATP + Molybdopterin <=> Diphosphate + Adenylated molybdopterin (R09726, EC 2.7.7.75). Catalysed by molybdopterin adenylyltransferase: mog (NTU39_09675).
Step 5: Adenylated molybdopterin <=> Molybdoenzyme molybdenum cofactor. Adenylated molybdopterin + Molybdate <=> Molybdoenzyme molybdenum cofactor + AMP + H2O (R09735, EC 2.10.1.1). Catalysed by molybdopterin molybdotransferase: NTU39_11910, NTU39_22415.

Adenine ribonucleotide biosynthesis, IMP => ADP,ATP (module M00049, complete in this genome):
Step 1: IMP <=> N6-(1,2-Dicarboxyethyl)-AMP. GTP + IMP + L-Aspartate <=> GDP + Orthophosphate + N6-(1,2-Dicarboxyethyl)-AMP (R01135, EC 6.3.4.4). Catalysed by adenylosuccinate synthase: NTU39_03020, NTU39_09345, NTU39_11060.
Step 2: N6-(1,2-Dicarboxyethyl)-AMP <=> AMP. N6-(1,2-Dicarboxyethyl)-AMP <=> Fumarate + AMP (R01083, EC 4.3.2.2). Catalysed by adenylosuccinate lyase: purB.
Step 3: AMP <=> ADP. ATP + AMP <=> 2 ADP (R00127, EC 2.7.4.3). Catalysed by adenylate kinase: adk (NTU39_21200).
Step 4: ADP <=> ATP. ATP + NDP <=> ADP + Nucleoside triphosphate (R00331, EC 2.7.4.6). Catalysed by nucleoside-diphosphate kinase: ndk.

CMP-KDO biosynthesis, ribulose-5P => CMP-KDO (module M00063, complete in this genome):
Step 1: D-Ribulose 5-phosphate <=> D-Arabinose 5-phosphate. D-Arabinose 5-phosphate <=> D-Ribulose 5-phosphate (R01530, EC 5.3.1.13). Catalysed by arabinose-5-phosphate isomerase: NTU39_03310.
Step 2: D-Arabinose 5-phosphate <=> 3-Deoxy-D-manno-octulosonate 8-phosphate. 3-Deoxy-D-manno-octulosonate 8-phosphate + Orthophosphate <=> Phosphoenolpyruvate + D-Arabinose 5-phosphate + H2O (R03254, EC 2.5.1.55). Catalysed by 2-dehydro-3-deoxyphosphooctonate aldolase (KDO 8-P synthase): kdsA (NTU39_10145).
Step 3: 3-Deoxy-D-manno-octulosonate 8-phosphate <=> 3-Deoxy-D-manno-octulosonate. 3-Deoxy-D-manno-octulosonate 8-phosphate + H2O <=> 3-Deoxy-D-manno-octulosonate + Orthophosphate (R03350, EC 3.1.3.45). Catalysed by 3-deoxy-D-manno-octulosonate 8-phosphate phosphatase (KDO 8-P phosphatase): NTU39_03305.
Step 4: 3-Deoxy-D-manno-octulosonate <=> CMP-3-deoxy-D-manno-octulosonate. CTP + 3-Deoxy-D-manno-octulosonate <=> Diphosphate + CMP-3-deoxy-D-manno-octulosonate (R03351, EC 2.7.7.38). Catalysed by 3-deoxy-manno-octulosonate cytidylyltransferase (CMP-KDO synthetase): kdsB (NTU39_21195).

Histidine degradation, histidine => N-formiminoglutamate => glutamate (module M00045, complete in this genome):
Step 1: L-Histidine <=> Urocanate. L-Histidine <=> Urocanate + Ammonia (R01168, EC 4.3.1.3). Catalysed by histidine ammonia-lyase: hutH (NTU39_14395).
Step 2: Urocanate <=> 4-Imidazolone-5-propanoate. 4-Imidazolone-5-propanoate <=> Urocanate + H2O (R02914, EC 4.2.1.49). Catalysed by urocanate hydratase: hutU (NTU39_14390).
Step 3: 4-Imidazolone-5-propanoate <=> N-Formimino-L-glutamate. 4-Imidazolone-5-propanoate + H2O <=> N-Formimino-L-glutamate (R02288, EC 3.5.2.7). Catalysed by imidazolonepropionase: hutI (NTU39_14405).
Step 4: N-Formimino-L-glutamate <=> N-Formyl-L-glutamate. Reaction R02286. No gene is listed for this step.
Step 5: N-Formyl-L-glutamate <=> L-Glutamate. Reaction R00525. No gene is listed for this step.
* Alternative to steps 4-5: N-Formimino-L-glutamate <=> L-Glutamate. N-Formimino-L-glutamate + H2O <=> L-Glutamate + Formamide (R02285, EC 3.5.3.8). Catalysed by formiminoglutamase: hutG (NTU39_14410), hutG (NTU39_19545).

Entner-Doudoroff pathway, glucose-6P => glyceraldehyde-3P + pyruvate (module M00008, complete in this genome):
Step 1: beta-D-Glucose 6-phosphate <=> D-Glucono-1,5-lactone 6-phosphate. Reaction R02736 (zwf), as in step 1 of module M00004.
Step 2: D-Glucono-1,5-lactone 6-phosphate <=> 6-Phospho-D-gluconate. Reaction R02035 (pgl), as in step 2 of module M00004.
Step 3: 6-Phospho-D-gluconate <=> 2-Dehydro-3-deoxy-6-phospho-D-gluconate. 6-Phospho-D-gluconate <=> 2-Dehydro-3-deoxy-6-phospho-D-gluconate + H2O (R02036, EC 4.2.1.12). Catalysed by phosphogluconate dehydratase: edd (NTU39_04915), edd (NTU39_06785).
Step 4: 2-Dehydro-3-deoxy-6-phospho-D-gluconate <=> D-Glyceraldehyde 3-phosphate + Pyruvate (R05605, EC 4.1.2.14). Catalysed by 2-dehydro-3-deoxyphosphogluconate aldolase / (4S)-4-hydroxy-2-oxoglutarate aldolase: eda (NTU39_04920).

Glycine cleavage system (module M00621, complete in this genome):
Step 1: Glycine + Lipoylprotein <=> [Protein]-S8-aminomethyldihydrolipoyllysine + CO2 (R03425, EC 1.4.4.2). Catalysed by glycine cleavage system P protein (glycine dehydrogenase): gcvP (NTU39_25970).
Step 2: [Protein]-S8-aminomethyldihydrolipoyllysine + Tetrahydrofolate <=> Dihydrolipoylprotein + 5,10-Methylenetetrahydrofolate + Ammonia (R04125, EC 2.1.2.10). Catalysed by glycine cleavage system T protein (aminomethyltransferase): gcvT (NTU39_25980).
Step 3: Dihydrolipoylprotein <=> Lipoylprotein. Dihydrolipoylprotein + NAD+ <=> Lipoylprotein + NADH + H+ (R03815, EC 1.8.1.4). Catalysed by dihydrolipoyl dehydrogenase: lpdA.
Step 4: From the substrate of step 2: Glycine + Tetrahydrofolate <=> Ammonia + 5,10-Methylenetetrahydrofolate. Glycine + Tetrahydrofolate + NAD+ <=> 5,10-Methylenetetrahydrofolate + Ammonia + CO2 + NADH + H+ (R01221, EC 1.4.1.27). Catalysed by glycine cleavage system P protein (glycine dehydrogenase): gcvP; dihydrolipoyl dehydrogenase: lpdA; glycine cleavage system T protein (aminomethyltransferase): gcvT; glycine cleavage system H protein: gcvH (NTU39_25975).

Leucine biosynthesis, 2-oxoisovalerate => 2-oxoisocaproate (module M00432, complete in this genome):
Step 1: 3-Methyl-2-oxobutanoic acid + Acetyl-CoA <=> alpha-Isopropylmalate. alpha-Isopropylmalate + CoA <=> Acetyl-CoA + 3-Methyl-2-oxobutanoic acid + H2O (R01213, EC 2.3.3.13). Catalysed by 2-isopropylmalate synthase: leuA (NTU39_04090), NTU39_16545.
Step 2: alpha-Isopropylmalate => (2R,3S)-3-Isopropylmalate. alpha-Isopropylmalate <=> 2-Isopropylmaleate + H2O (R03968, EC 4.2.1.33). Catalysed by 3-isopropylmalate/(R)-2-methylmalate dehydratase large subunit: NTU39_09750, leuC (NTU39_10570), NTU39_17720, NTU39_18650, leuC (NTU39_20865); 3-isopropylmalate/(R)-2-methylmalate dehydratase small subunit: leuD (NTU39_10580), NTU39_17715, leuD (NTU39_20870). Then: (2R,3S)-3-Isopropylmalate <=> 2-Isopropylmaleate + H2O (R04001, EC 4.2.1.33). Catalysed by 3-isopropylmalate/(R)-2-methylmalate dehydratase large subunit: NTU39_09750, leuC, NTU39_17720, NTU39_18650; 3-isopropylmalate/(R)-2-methylmalate dehydratase small subunit: leuD, NTU39_17715.
Step 3: (2R,3S)-3-Isopropylmalate <=> 4-Methyl-2-oxopentanoate. (2R,3S)-3-Isopropylmalate + NAD+ <=> (2S)-2-Isopropyl-3-oxosuccinate + NADH + H+ (R04426, EC 1.1.1.85). Catalysed by 3-isopropylmalate dehydrogenase: leuB (NTU39_10585). Then: 4-Methyl-2-oxopentanoate + CO2 <=> (2S)-2-Isopropyl-3-oxosuccinate (R01652). Non-enzymatic.

Fatty acid biosynthesis, initiation (module M00082, complete in this genome):
Step 1: Acetyl-CoA <=> Malonyl-CoA. ATP + Acetyl-CoA + HCO3- <=> ADP + Orthophosphate + Malonyl-CoA (R00742, EC 6.4.1.2). Catalysed by acetyl-CoA carboxylase, biotin carboxylase subunit: NTU39_13855, accC (NTU39_23685); acetyl-CoA carboxylase carboxyl transferase subunit alpha: NTU39_10755; acetyl-CoA carboxylase carboxyl transferase subunit beta: accD (NTU39_10625); acetyl-CoA carboxylase biotin carboxyl carrier protein: accB (NTU39_23680).
Step 2: Malonyl-CoA <=> Malonyl-[acyl-carrier protein]. Malonyl-CoA + Acyl-carrier protein <=> CoA + Malonyl-[acyl-carrier protein] (R01626, EC 2.3.1.39). Catalysed by [acyl-carrier-protein] S-malonyltransferase: fabD (NTU39_22340).
Step 3: From the substrate of step 1: Acetyl-CoA <=> Acetyl-[acyl-carrier protein]. Reaction R01624. No gene is listed for this step.
Step 4: Acetyl-[acyl-carrier protein] + Malonyl-[acyl-carrier protein] <=> Acetoacetyl-[acp]. Reaction R04355 (fabF), as in step 1 of module M00083.
* Alternative to steps 3-4: Acetyl-CoA + Malonyl-[acyl-carrier protein] <=> Acetoacetyl-[acp]. Acetyl-CoA + Malonyl-[acyl-carrier protein] <=> Acetoacetyl-[acp] + CoA + CO2 (R10707, EC 2.3.1.180). Catalysed by 3-oxoacyl-[acyl-carrier-protein] synthase III: NTU39_22345.

dTDP-L-Rha biosynthesis, Glc-1P => dTDP-L-Rha (module M00793, complete in this genome):
Step 1: D-Glucose 1-phosphate <=> dTDP-glucose. dTTP + D-Glucose 1-phosphate <=> Diphosphate + dTDP-glucose (R02328, EC 2.7.7.24). Catalysed by glucose-1-phosphate thymidylyltransferase: rfbA (NTU39_20595).
Step 2: dTDP-glucose <=> dTDP-4-oxo-6-deoxy-D-glucose. dTDP-glucose <=> dTDP-4-oxo-6-deoxy-D-glucose + H2O (R06513, EC 4.2.1.46). Catalysed by dTDP-glucose 4,6-dehydratase: rfbB (NTU39_20600), NTU39_23155.
Step 3: dTDP-4-oxo-6-deoxy-D-glucose <=> dTDP-4-dehydro-beta-L-rhamnose (R06514, EC 5.1.3.13). Catalysed by dTDP-4-dehydrorhamnose 3,5-epimerase: rfbC (NTU39_20590).
Step 4: dTDP-4-dehydro-beta-L-rhamnose <=> dTDP-L-rhamnose. dTDP-L-rhamnose + NADP+ <=> dTDP-4-dehydro-beta-L-rhamnose + NADPH + H+ (R02777, EC 1.1.1.133). Catalysed by dTDP-4-dehydrorhamnose reductase: rfbD (NTU39_11415).

Lipoic acid biosynthesis, plants and bacteria, octanoyl-ACP => dihydrolipoyl-E2/H (module M00881, complete in this genome):
Step 1: Octanoyl-[acp] <=> [Lipoyl-carrier protein E2]-N6-octanoyl-L-lysine. Octanoyl-[acp] + Lipoyl-carrier protein E2 <=> [Lipoyl-carrier protein E2]-N6-octanoyl-L-lysine + Acyl-carrier protein (R12427, EC 2.3.1.181). Catalysed by lipoyl(octanoyl) transferase: lipB (NTU39_02735).
Step 2: [Lipoyl-carrier protein E2]-N6-octanoyl-L-lysine <=> Enzyme N6-(dihydrolipoyl)lysine. [Lipoyl-carrier protein E2]-N6-octanoyl-L-lysine + [Fe-S] cluster scaffold protein carrying a [4Fe-4S]2+ cluster + 2 S-Adenosyl-L-methionine + 2 Reduced [2Fe-2S] ferredoxin + 8 H+ <=> Enzyme N6-(dihydrolipoyl)lysine + [Fe-S] cluster scaffold protein + 2 Hydrogen sulfide + 4 Fe2+ + 2 L-Methionine + 2 5'-Deoxyadenosine + 2 Oxidized [2Fe-2S] ferredoxin (R12423, EC 2.8.1.8). Catalysed by lipoyl synthase: lipA (NTU39_02740).
Step 3: From the substrate of step 1: Octanoyl-[acp] <=> [Glycine cleavage system H]-N6-octanoyl-L-lysine. Octanoyl-[acp] + Glycine cleavage system H <=> [Glycine cleavage system H]-N6-octanoyl-L-lysine + Acyl-carrier protein (R12428, EC 2.3.1.181). Catalysed by lipoyl(octanoyl) transferase: lipB.
Step 4: [Glycine cleavage system H]-N6-octanoyl-L-lysine <=> Dihydrolipoylprotein. [Glycine cleavage system H]-N6-octanoyl-L-lysine + [Fe-S] cluster scaffold protein carrying a [4Fe-4S]2+ cluster + 2 S-Adenosyl-L-methionine + 2 Reduced [2Fe-2S] ferredoxin + 8 H+ <=> Dihydrolipoylprotein + [Fe-S] cluster scaffold protein + 2 Hydrogen sulfide + 4 Fe2+ + 2 L-Methionine + 2 5'-Deoxyadenosine + 2 Oxidized [2Fe-2S] ferredoxin (R12424, EC 2.8.1.8). Catalysed by lipoyl synthase: lipA.

Guanine ribonucleotide degradation, GMP => Urate (module M00959, complete in this genome):
Step 1: GMP <=> Guanosine. GMP + H2O <=> Guanosine + Orthophosphate (R01227, EC 3.1.3.5). Catalysed by 5'-nucleotidase: NTU39_04635; 5'/3'-nucleotidase: surE.
Step 2: Guanosine <=> Guanine. Guanosine + Orthophosphate <=> Guanine + alpha-D-Ribose 1-phosphate (R02147, EC 2.4.2.1). Catalysed by purine-nucleoside/S-methyl-5'-thioadenosine phosphorylase / adenosine deaminase: pgeF; purine/pyrimidine-nucleoside phosphorylase: NTU39_21240.
Step 3: Guanine <=> Xanthine. Guanine + H2O <=> Xanthine + Ammonia (R01676, EC 3.5.4.3). Catalysed by guanine deaminase: guaD (NTU39_18610).
Step 4: Xanthine <=> Urate. Reaction R02103 (xdhA, xdhB), as in step 1 of module M00546.

UDP-MurNAc biosynthesis, anhMurNAc => UDP-MurNAc (module M00996, complete in this genome):
Step 1: 1,6-Anhydro-N-acetyl-beta-muramate <=> N-Acetylmuramic acid 6-phosphate. ATP + 1,6-Anhydro-N-acetyl-beta-muramate + H2O <=> ADP + N-Acetylmuramic acid 6-phosphate (R12755, EC 2.7.1.170). Catalysed by anhydro-N-acetylmuramic acid kinase: NTU39_04850.
Step 2: N-Acetylmuramic acid 6-phosphate <=> N-Acetylmuramate. N-Acetylmuramic acid 6-phosphate + H2O <=> N-Acetylmuramate + Orthophosphate (R11785, EC 3.1.3.105). Catalysed by N-acetyl-D-muramate 6-phosphate phosphatase: NTU39_09580.
Step 3: N-Acetylmuramate <=> N-Acetylmuramic acid alpha-1-phosphate. N-Acetylmuramate + ATP <=> N-Acetylmuramic acid alpha-1-phosphate + ADP (R11024, EC 2.7.1.221). Catalysed by N-acetylmuramate 1-kinase: NTU39_23435.
Step 4: N-Acetylmuramic acid alpha-1-phosphate <=> UDP-N-acetylmuramate. N-Acetylmuramic acid alpha-1-phosphate + UTP <=> UDP-N-acetylmuramate + Diphosphate (R11025, EC 2.7.7.99). Catalysed by N-acetyl-alpha-D-muramate 1-phosphate uridylyltransferase: NTU39_23440.

Serine biosynthesis, glycerate-3P => serine (module M00020, complete in this genome):
Step 1: 3-Phospho-D-glycerate <=> 3-Phosphonooxypyruvate. 3-Phospho-D-glycerate + NAD+ <=> 3-Phosphonooxypyruvate + NADH + H+ (R01513, EC 1.1.1.95). Catalysed by D-3-phosphoglycerate dehydrogenase / 2-oxoglutarate reductase: NTU39_01175.
Step 2: 3-Phosphonooxypyruvate <=> O-Phospho-L-serine. O-Phospho-L-serine + 2-Oxoglutarate <=> 3-Phosphonooxypyruvate + L-Glutamate (R04173, EC 2.6.1.52). Catalysed by phosphoserine aminotransferase: serC (NTU39_07225).
Step 3: O-Phospho-L-serine <=> L-Serine. O-Phospho-L-serine + H2O <=> L-Serine + Orthophosphate (R00582, EC 3.1.3.3). Catalysed by phosphoserine phosphatase: serB (NTU39_15790).

Phenylalanine biosynthesis, chorismate => phenylpyruvate => phenylalanine (module M00024, complete in this genome):
Step 1: Chorismate <=> Prephenate (R01715, EC 5.4.99.5). Catalysed by chorismate mutase: aroQ (NTU39_07505); chorismate mutase / prephenate dehydratase: pheA (NTU39_07230).
Step 2: Prephenate <=> Phenylpyruvate. Prephenate <=> Phenylpyruvate + H2O + CO2 (R01373, EC 4.2.1.51, 4.2.1.91). Catalysed by cyclohexadienyl dehydratase: NTU39_25910; chorismate mutase / prephenate dehydratase: pheA.
Step 3: Phenylpyruvate <=> L-Phenylalanine. L-Phenylalanine + 2-Oxoglutarate <=> Phenylpyruvate + L-Glutamate (R00694, EC 2.6.1.57, 2.6.1.9). Catalysed by histidinol-phosphate aminotransferase: hisC; aromatic-amino-acid transaminase: NTU39_04070, NTU39_09980, NTU39_25200.

Proline biosynthesis, glutamate => proline (module M00015, complete in this genome):
Step 1: L-Glutamate <=> L-Glutamyl 5-phosphate. ATP + L-Glutamate <=> ADP + L-Glutamyl 5-phosphate (R00239, EC 2.7.2.11). Catalysed by glutamate 5-kinase: proB (NTU39_23790).
Step 2: L-Glutamyl 5-phosphate <=> L-Glutamate 5-semialdehyde. L-Glutamate 5-semialdehyde + Orthophosphate + NADP+ <=> L-Glutamyl 5-phosphate + NADPH + H+ (R03313, EC 1.2.1.41). Catalysed by glutamate-5-semialdehyde dehydrogenase: NTU39_23510.
Step 3: L-Glutamate 5-semialdehyde <=> (S)-1-Pyrroline-5-carboxylate. L-Glutamate 5-semialdehyde <=> (S)-1-Pyrroline-5-carboxylate + H2O (R03314). Non-enzymatic.
Step 4: (S)-1-Pyrroline-5-carboxylate <=> L-Proline. L-Proline + NADP+ <=> (S)-1-Pyrroline-5-carboxylate + NADPH + H+ (R01251, EC 1.5.1.2). Catalysed by pyrroline-5-carboxylate reductase: proC (NTU39_21570).

UDP-Glc biosynthesis, Glc => UDP-Glc (module M00549, complete in this genome):
Step 1: alpha-D-Glucose <=> alpha-D-Glucose 6-phosphate. ATP + alpha-D-Glucose <=> ADP + alpha-D-Glucose 6-phosphate (R01786, EC 2.7.1.2). Catalysed by glucokinase: NTU39_06800.
Step 2: alpha-D-Glucose 6-phosphate <=> D-Glucose 1-phosphate. D-Glucose 1-phosphate <=> alpha-D-Glucose 6-phosphate (R00959, EC 5.4.2.2). Catalysed by phosphoglucomutase: pgm (NTU39_13365); phosphomannomutase / phosphoglucomutase: NTU39_22990.
Step 3: D-Glucose 1-phosphate <=> UDP-glucose. UTP + D-Glucose 1-phosphate <=> Diphosphate + UDP-glucose (R00289, EC 2.7.7.9). Catalysed by UTP--glucose-1-phosphate uridylyltransferase: galU (NTU39_17640).

Assimilatory nitrate reduction, nitrate => ammonia (module M00531, complete in this genome):
Step 1: Nitrate <=> Nitrite. Nitrite + Acceptor + H2O <=> Nitrate + Reduced acceptor (R00798, EC 1.7.99.-). Catalysed by nitrate reductase / nitrite oxidoreductase, beta subunit: narH (NTU39_14135); nitrate reductase gamma subunit: narI (NTU39_14125).
Step 2: Nitrite <=> Ammonia. Ammonia + 3 NAD+ + 2 H2O <=> Nitrite + 3 NADH + 3 H+ (R00787, EC 1.7.1.4). Catalysed by nitrite reductase [NAD(P)H] small subunit: nirD (NTU39_20285); nitrite reductase [NAD(P)H] large subunit: nirB (NTU39_20290). Alternatively: Ammonia + 3 NADP+ + 2 H2O <=> Nitrite + 3 NADPH + 3 H+ (R00789, EC 1.7.1.4). Catalysed by nitrite reductase [NAD(P)H] small subunit: nirD; nitrite reductase [NAD(P)H] large subunit: nirB.

Phosphatidylethanolamine (PE) biosynthesis, PA => PS => PE (module M00093, complete in this genome):
Step 1: Phosphatidate <=> CDP-diacylglycerol. CTP + Phosphatidate <=> Diphosphate + CDP-diacylglycerol (R01799, EC 2.7.7.41). Catalysed by phosphatidate cytidylyltransferase: NTU39_12155.
Step 2: CDP-diacylglycerol <=> Phosphatidylserine. CDP-diacylglycerol + L-Serine <=> CMP + Phosphatidylserine (R01800, EC 2.7.8.8). Catalysed by CDP-diacylglycerol---serine O-phosphatidyltransferase: NTU39_16555.
Step 3: Phosphatidylserine <=> Phosphatidylethanolamine. Phosphatidylserine <=> Phosphatidylethanolamine + CO2 (R02055, EC 4.1.1.65). Catalysed by phosphatidylserine decarboxylase: NTU39_16560.

Arginine biosynthesis, ornithine => arginine (module M00844, complete in this genome):
Step 1: Carbamoyl phosphate + L-Ornithine <=> L-Citrulline. Carbamoyl phosphate + L-Ornithine <=> Orthophosphate + L-Citrulline (R01398, EC 2.1.3.3). Catalysed by ornithine carbamoyltransferase: argF (NTU39_21235).
Step 2: L-Citrulline + L-Aspartate <=> N-(L-Arginino)succinate. ATP + L-Citrulline + L-Aspartate <=> AMP + Diphosphate + N-(L-Arginino)succinate (R01954, EC 6.3.4.5). Catalysed by argininosuccinate synthase: argG (NTU39_02110).
Step 3: N-(L-Arginino)succinate <=> L-Arginine + Fumarate. N-(L-Arginino)succinate <=> Fumarate + L-Arginine (R01086, EC 4.3.2.1). Catalysed by argininosuccinate lyase: argH (NTU39_07500), argH (NTU39_13205), NTU39_13750.

UDP-QuiNAc biosynthesis, UDP-GlcNAc => UDP-QuiNAc (module M01009, complete in this genome):
Step 1: UDP-N-acetyl-alpha-D-glucosamine <=> UDP-2-acetamido-4-dehydro-2,6-dideoxyglucose. UDP-N-acetyl-alpha-D-glucosamine <=> UDP-2-acetamido-4-dehydro-2,6-dideoxyglucose + H2O (R10266, EC 4.2.1.135). Catalysed by UDP-N-acetylglucosamine 4,6-dehydratase: NTU39_25665.
Step 2: UDP-2-acetamido-4-dehydro-2,6-dideoxyglucose <=> UDP-2-acetamido-2,6-dideoxy-alpha-D-glucose. UDP-2-acetamido-4-dehydro-2,6-dideoxyglucose + NADPH + H+ <=> UDP-2-acetamido-2,6-dideoxy-alpha-D-glucose + NADP+ (R12556, EC 1.1.1.426). Catalysed by UDP-N-acetyl-alpha-D-quinovosamine dehydrogenase: NTU39_25675. Alternatively: UDP-2-acetamido-4-dehydro-2,6-dideoxyglucose + NADH + H+ <=> UDP-2-acetamido-2,6-dideoxy-alpha-D-glucose + NAD+ (R12760, EC 1.1.1.426). Catalysed by UDP-N-acetyl-alpha-D-quinovosamine dehydrogenase: NTU39_25675.

GDP-Man biosynthesis, Fru-6P => GDP-Man (module M01000, complete in this genome):
Step 1: D-Fructose 6-phosphate <=> D-Mannose 6-phosphate. D-Mannose 6-phosphate <=> D-Fructose 6-phosphate (R00772, EC 5.3.1.8). Catalysed by mannose-1-phosphate guanylyltransferase / mannose-6-phosphate isomerase: NTU39_25250.
Step 2: D-Mannose 6-phosphate <=> D-Mannose 1-phosphate (R01818, EC 5.4.2.8). Catalysed by phosphomannomutase / phosphoglucomutase: NTU39_22990.
Step 3: D-Mannose 1-phosphate <=> GDP-mannose. GTP + D-Mannose 1-phosphate <=> Diphosphate + GDP-mannose (R00885, EC 2.7.7.13). Catalysed by mannose-1-phosphate guanylyltransferase / mannose-6-phosphate isomerase: NTU39_25250.

Glutathione biosynthesis, glutamate => glutathione (module M00118, complete in this genome):
Step 1: L-Glutamate <=> gamma-L-Glutamyl-L-cysteine. ATP + L-Glutamate + L-Cysteine <=> ADP + Orthophosphate + gamma-L-Glutamyl-L-cysteine (R00894, EC 6.3.2.2). Catalysed by glutamate---cysteine ligase: gshA (NTU39_02925), gshA (NTU39_16090); glutamate---cysteine ligase / carboxylate-amine ligase: NTU39_26775.
Step 2: gamma-L-Glutamyl-L-cysteine <=> Glutathione. ATP + gamma-L-Glutamyl-L-cysteine + Glycine <=> ADP + Orthophosphate + Glutathione (R00497, EC 6.3.2.3). Catalysed by glutathione synthase: gshB (NTU39_02935).

Salicylate degradation, salicylate => gentisate (module M00638, complete in this genome):
Step 1: Salicylate <=> 2,5-Dihydroxybenzoate. Salicylate + NADH + Oxygen + H+ <=> 2,5-Dihydroxybenzoate + NAD+ + H2O (R07709, EC 1.14.13.172). Catalysed by naphthalene 1,2-dioxygenase ferredoxin reductase component: NTU39_21100; salicylate 5-hydroxylase large subunit: NTU39_21095; salicylate 5-hydroxylase small subunit: NTU39_21090. Alternatively: Salicylate + NADPH + Oxygen + H+ <=> 2,5-Dihydroxybenzoate + NADP+ + H2O (R07710, EC 1.14.13.172). Catalysed by naphthalene 1,2-dioxygenase ferredoxin reductase component: NTU39_21100; salicylate 5-hydroxylase large subunit: NTU39_21095; salicylate 5-hydroxylase small subunit: NTU39_21090.

Proline degradation, proline => glutamate (module M00970, complete in this genome):
Step 1: L-Proline <=> (S)-1-Pyrroline-5-carboxylate. L-Proline + Quinone <=> (S)-1-Pyrroline-5-carboxylate + Hydroquinone (R01253, EC 1.5.5.2). Catalysed by RHH-type transcriptional regulator, proline utilization regulon repressor / proline dehydrogenase / delta 1-pyrroline-5-carboxylate dehydrogenase: putA (NTU39_25935).
Step 2: (S)-1-Pyrroline-5-carboxylate <=> L-Glutamate 5-semialdehyde. L-Glutamate 5-semialdehyde <=> (S)-1-Pyrroline-5-carboxylate + H2O (R03314). Non-enzymatic.
Step 3: L-Glutamate 5-semialdehyde <=> L-Glutamate. L-Glutamate 5-semialdehyde + NADP+ + H2O <=> L-Glutamate + NADPH + H+ (R13148, EC 1.2.1.88). Catalysed by RHH-type transcriptional regulator, proline utilization regulon repressor / proline dehydrogenase / delta 1-pyrroline-5-carboxylate dehydrogenase: putA.

KDO2-lipid A biosynthesis, Raetz pathway, LpxL-LpxM type (module M00060, partly present):
Step 1: UDP-N-acetyl-alpha-D-glucosamine <=> UDP-3-O-(3-hydroxytetradecanoyl)-N-acetylglucosamine. (3R)-3-Hydroxytetradecanoyl-[acyl-carrier protein] + UDP-N-acetyl-alpha-D-glucosamine <=> Acyl-carrier protein + UDP-3-O-(3-hydroxytetradecanoyl)-N-acetylglucosamine (R04567, EC 2.3.1.129). Catalysed by UDP-N-acetylglucosamine acyltransferase: lpxA (NTU39_12190).
Step 2: UDP-3-O-(3-hydroxytetradecanoyl)-N-acetylglucosamine <=> UDP-3-O-(3-hydroxytetradecanoyl)-D-glucosamine. UDP-3-O-(3-hydroxytetradecanoyl)-N-acetylglucosamine + H2O <=> UDP-3-O-(3-hydroxytetradecanoyl)-D-glucosamine + Acetate (R04587, EC 3.5.1.108). Catalysed by UDP-3-O-[3-hydroxymyristoyl] N-acetylglucosamine deacetylase: lpxC (NTU39_23885).
Step 3: UDP-3-O-(3-hydroxytetradecanoyl)-D-glucosamine <=> UDP-2,3-bis(3-hydroxytetradecanoyl)glucosamine. UDP-3-O-(3-hydroxytetradecanoyl)-D-glucosamine + (3R)-3-Hydroxytetradecanoyl-[acyl-carrier protein] <=> UDP-2,3-bis(3-hydroxytetradecanoyl)glucosamine + Acyl-carrier protein (R04550, EC 2.3.1.191). Catalysed by UDP-3-O-[3-hydroxymyristoyl] glucosamine N-acyltransferase: lpxD (NTU39_12180).
Step 4: UDP-2,3-bis(3-hydroxytetradecanoyl)glucosamine <=> Lipid X. UDP-2,3-bis(3-hydroxytetradecanoyl)glucosamine + H2O <=> UMP + Lipid X (R04549, EC 3.6.1.54). Catalysed by UDP-2,3-diacylglucosamine hydrolase: NTU39_10725.
Step 5: UDP-2,3-bis(3-hydroxytetradecanoyl)glucosamine + Lipid X <=> Lipid A disaccharide. UDP-2,3-bis(3-hydroxytetradecanoyl)glucosamine + Lipid X <=> UDP + Lipid A disaccharide (R04606, EC 2.4.1.182). Catalysed by lipid-A-disaccharide synthase: lpxB (NTU39_12195).
Step 6: Lipid A disaccharide <=> 2,3,2'3'-Tetrakis(3-hydroxytetradecanoyl)-D-glucosaminyl-1,6-beta-D-glucosamine 1,4'-bisphosphate. ATP + Lipid A disaccharide <=> ADP + 2,3,2'3'-Tetrakis(3-hydroxytetradecanoyl)-D-glucosaminyl-1,6-beta-D-glucosamine 1,4'-bisphosphate (R04657, EC 2.7.1.130). Catalysed by tetraacyldisaccharide 4'-kinase: lpxK (NTU39_21185).
Step 7: 2,3,2'3'-Tetrakis(3-hydroxytetradecanoyl)-D-glucosaminyl-1,6-beta-D-glucosamine 1,4'-bisphosphate <=> 3-Deoxy-D-manno-octulosonyl-lipid IV(A). 2,3,2'3'-Tetrakis(3-hydroxytetradecanoyl)-D-glucosaminyl-1,6-beta-D-glucosamine 1,4'-bisphosphate + CMP-3-deoxy-D-manno-octulosonate <=> 3-Deoxy-D-manno-octulosonyl-lipid IV(A) + CMP (R04658, EC 2.4.99.12). Catalysed by 3-deoxy-D-manno-octulosonic-acid transferase: waaA (NTU39_22975).
Step 8: 3-Deoxy-D-manno-octulosonyl-lipid IV(A) <=> KDO2-lipid IVA. 3-Deoxy-D-manno-octulosonyl-lipid IV(A) + CMP-3-deoxy-D-manno-octulosonate <=> KDO2-lipid IVA + CMP (R05074, EC 2.4.99.13). Catalysed by 3-deoxy-D-manno-octulosonic-acid transferase: waaA.
Step 9: KDO2-lipid IVA <=> Lauroyl-KDO2-lipid IV(A). Dodecanoyl-[acyl-carrier protein] + KDO2-lipid IVA <=> Lauroyl-KDO2-lipid IV(A) + Acyl-carrier protein (R05146, EC 2.3.1.241). Catalysed by Kdo2-lipid IVA lauroyltransferase/acyltransferase: NTU39_01465.
Step 10: Lauroyl-KDO2-lipid IV(A) <=> KDO2-lipid A. Reaction R05075. No gene is listed for this step.

Methionine biosynthesis, aspartate => homoserine => methionine (module M00017, partly present):
Step 1: L-Aspartate <=> 4-Phospho-L-aspartate. Reaction R00480 (NTU39_10765), as in step 1 of module M00016.
Step 2: 4-Phospho-L-aspartate <=> L-Aspartate 4-semialdehyde. Reaction R02291 (asd), as in step 2 of module M00016.
Step 3: L-Aspartate 4-semialdehyde <=> L-Homoserine. Reaction R01773 (NTU39_11900), as in step 3 of module M00018. Alternatively: Reaction R01775 (NTU39_11900), as in step 3 of module M00018.
Step 4: L-Homoserine <=> O-Succinyl-L-homoserine. Succinyl-CoA + L-Homoserine <=> CoA + O-Succinyl-L-homoserine (R01777, EC 2.3.1.46). Catalysed by homoserine O-acetyltransferase/O-succinyltransferase: NTU39_01690.
Step 5: O-Succinyl-L-homoserine <=> L-Cystathionine. Reaction R03260. No gene is listed for this step.
Step 6: From the product of step 3: L-Homoserine <=> O-Phospho-L-homoserine. Reaction R01771 (NTU39_17620), as in step 4 of module M00018.
Step 7: O-Phospho-L-homoserine <=> L-Cystathionine. Reaction R13363. No gene is listed for this step.
Step 8: L-Cystathionine <=> L-Homocysteine. L-Cystathionine + H2O <=> L-Homocysteine + Ammonia + Pyruvate (R01286, EC 4.4.1.13). Catalysed by cysteine-S-conjugate beta-lyase: metC (NTU39_00725), NTU39_15800.
Step 9: L-Homocysteine <=> L-Methionine. 5-Methyltetrahydrofolate + L-Homocysteine <=> Tetrahydrofolate + L-Methionine (R00946, EC 2.1.1.13). Catalysed by 5-methyltetrahydrofolate--homocysteine methyltransferase: metH (NTU39_02555), NTU39_02560. Alternatively: 5-Methyltetrahydropteroyltri-L-glutamate + L-Homocysteine <=> Tetrahydropteroyltri-L-glutamate + L-Methionine (R04405, EC 2.1.1.14). Catalysed by 5-methyltetrahydropteroyltriglutamate--homocysteine methyltransferase: NTU39_04535, metE (NTU39_12955).

Heme biosynthesis, plants and bacteria, glutamate => heme (module M00121, partly present):
Step 1: L-Glutamate <=> L-Glutamyl-tRNA(Glu). tRNA(Glu) + L-Glutamate + ATP <=> L-Glutamyl-tRNA(Glu) + Diphosphate + AMP (R05578, EC 6.1.1.17). Catalysed by glutamyl-tRNA synthetase: gltX (NTU39_10705).
Step 2: L-Glutamyl-tRNA(Glu) <=> (S)-4-Amino-5-oxopentanoate. L-Glutamyl-tRNA(Glu) + NADPH + H+ <=> (S)-4-Amino-5-oxopentanoate + tRNA(Glu) + NADP+ (R04109, EC 1.2.1.70). Catalysed by glutamyl-tRNA reductase: hemA (NTU39_24290).
Step 3: (S)-4-Amino-5-oxopentanoate <=> 5-Aminolevulinate. 5-Aminolevulinate <=> (S)-4-Amino-5-oxopentanoate (R02272, EC 5.4.3.8). Catalysed by glutamate-1-semialdehyde 2,1-aminomutase: hemL (NTU39_06740).
Step 4: 5-Aminolevulinate <=> Porphobilinogen. 2 5-Aminolevulinate <=> Porphobilinogen + 2 H2O (R00036, EC 4.2.1.24). Catalysed by porphobilinogen synthase: hemB (NTU39_24960).
Step 5: Porphobilinogen <=> Hydroxymethylbilane. 4 Porphobilinogen + H2O <=> Hydroxymethylbilane + 4 Ammonia (R00084, EC 2.5.1.61). Catalysed by hydroxymethylbilane synthase: hemC (NTU39_07515).
Step 6: Hydroxymethylbilane <=> Uroporphyrinogen III. Hydroxymethylbilane <=> Uroporphyrinogen III + H2O (R03165, EC 4.2.1.75). Catalysed by uroporphyrinogen III methyltransferase / synthase: NTU39_07525.
Step 7: Uroporphyrinogen III <=> Coproporphyrinogen III. Uroporphyrinogen III <=> Coproporphyrinogen III + 4 CO2 (R03197, EC 4.1.1.37). Catalysed by uroporphyrinogen decarboxylase: hemE (NTU39_25915).
